Path2Models BMID000000142381: Vitamin B6 metabolism
Organism: Rhizobium tropici CIAT 899
15 reactions and 8 genes.
The model assigns no subsystems; reactions are grouped by the KEGG pathway of their KEGG reaction, so a group may be only a fragment of its pathway. Arrows are two-way because the pipeline did not curate directions.

- H2O + pyridoxamine 5'-phosphate(1-) + dioxygen <-> NH4(+) + pyridoxal 5'-phosphate + hydrogen peroxide in the intracellular. Pyridoxamine-5'-phosphate:oxygen oxidoreductase (deaminating) (EC 1.4.3.5), encoded by RTCIAT899_CH04510. KEGG R00277.
- H2O + dioxygen + pyridoxaminium(1+) <-> NH4(+) + hydrogen peroxide + pyridoxal in the intracellular. Pyridoxamine:oxygen oxidoreductase (deaminating) (EC 1.4.3.5), encoded by RTCIAT899_CH04510. KEGG R01710.
- H(+) + pyridoxal 5'-phosphate + ADP <-> ATP + pyridoxal in the intracellular. ATP:pyridoxal 5'-phosphotransferase (EC 2.7.1.35), encoded by RTCIAT899_CH18665. KEGG R00174.
- dioxygen + pyridoxine <-> hydrogen peroxide + pyridoxal in the intracellular. Pyridoxine:oxygen oxidoreductase (deaminating) (EC 1.1.3.12, 1.4.3.5), encoded by RTCIAT899_CH04510. KEGG R01711.
- H(+) + pyridoxal + NADPH <-> pyridoxine + NADP(+) in the intracellular. Pyridoxine:NADP+ 4-oxidoreductase (EC 1.1.1.65), encoded by RTCIAT899_CH04510. KEGG R01708.
- H(+) + pyridoxine 5'-phosphate(2-) + ADP <-> ATP + pyridoxine in the intracellular. ATP:pyridoxine 5'-phosphotransferase (EC 2.7.1.-, 2.7.1.35), encoded by RTCIAT899_CH18665. KEGG R01909.
- H2O + pyridoxine 5'-phosphate(2-) <-> pyridoxine + phosphate in the intracellular. pyridoxine-5'-phosphate phosphohydrolase (EC 3.1.3.74), encoded by RTCIAT899_CH18665. KEGG R01911.
- pyridoxal + phosphate <-> pyridoxal 5'-phosphate + H2O in the intracellular. pyridoxal-5'-phosphate phosphohydrolase (EC 3.1.3.74), encoded by RTCIAT899_CH18665. KEGG R00173.
- dioxygen + pyridoxine 5'-phosphate(2-) <-> pyridoxal 5'-phosphate + hydrogen peroxide in the intracellular. Pyridoxine 5-phosphate:oxygen oxidoreductase (EC 1.4.3.5), encoded by RTCIAT899_CH04510. KEGG R00278.
- H(+) + pyridoxamine 5'-phosphate(1-) + ADP <-> ATP + pyridoxaminium(1+) in the intracellular. ATP:pyridoxal 5'-phosphotransferase (EC 2.7.1.35), encoded by RTCIAT899_CH18665. KEGG R02493.
- H2O + pyridoxamine 5'-phosphate(1-) <-> pyridoxaminium(1+) + phosphate in the intracellular. pyridoxamine-5'-phosphate phosphohydrolase (EC 3.1.3.74), encoded by RTCIAT899_CH18665. KEGG R02494.
- 2 H(+) + NADH(2-) + (2S)-2-amino-3-oxo-4-(phosphonatooxy)butanoate <-> 4-(phosphonooxy)-L-threonine + NAD(+) in the intracellular. NAD-dependent threonine 4-phosphate dehydrogenase (EC 1.1.1.262), encoded by RTCIAT899_CH06160 or RTCIAT899_CH15915. KEGG R05681.
- H2O + 4-(phosphonooxy)-L-threonine <-> 4-hydroxy-L-threonine + phosphate in the intracellular. O-Phospho-4-hydroxy-L-threonine phospho-lyase (adding water) (EC 4.2.3.1), encoded by RTCIAT899_CH04710 or RTCIAT899_PC00570. KEGG R05086.
- 2-oxoglutarate + 4-(phosphonooxy)-L-threonine <-> (R)-3-hydroxy-2-oxo-4-(phosphonatoooxy)butanoate + L-glutamate in the intracellular. O-Phospho-4-hydroxy-L-threonine:2-oxoglutarate aminotransferase (EC 2.6.1.52), encoded by RTCIAT899_CH14550. KEGG R05085.
- H(+) + 2 H2O + pyridoxine 5'-phosphate(2-) + phosphate <-> 3-ammonio-2-oxopropyl phosphate(1-) + 1-deoxy-D-xylulose 5-phosphate(2-) in the intracellular. pyridoxine 5'-phosphate synthase (EC 2.6.99.2), encoded by RTCIAT899_CH10960. KEGG R05838.